Pathway: Microbial metabolism in diverse environments - Effusibacillus dendaii (part 2 of 2)
KEGG pathway eff01120
Organism: Effusibacillus dendaii (Prokaryotes > Bacteria > Bacilli > Effusibacillus)
Genes are placed on KEGG's reference pathway by orthology. The organism may not use every step.

Further reactions:
2-Dehydro-3-deoxy-6-phospho-D-gluconate <=> Pyruvate + D-Glyceraldehyde 3-phosphate. 2-Dehydro-3-deoxy-6-phospho-D-gluconate <=> D-Glyceraldehyde 3-phosphate + Pyruvate (R05605, EC 4.1.2.14). Catalysed by 2-dehydro-3-deoxyphosphogluconate aldolase / (4S)-4-hydroxy-2-oxoglutarate aldolase: skT53_25840.
Oxaloacetate <=> Phosphoenolpyruvate. ATP + Oxaloacetate <=> ADP + Phosphoenolpyruvate + CO2 (R00341, EC 4.1.1.49). Catalysed by phosphoenolpyruvate carboxykinase (ATP): skT53_17630.
2-Oxo-2,3-dihydrofuran-5-acetate <=> 3-Oxoadipate. 2-Oxo-2,3-dihydrofuran-5-acetate + H2O <=> 3-Oxoadipate (R02991, EC 3.1.1.24). Catalysed by 3-oxoadipate enol-lactonase: skT53_05890, skT53_35210.
Phthalate <=> cis-4,5-Dihydroxycyclohexa-1(6),2-diene-1,2-dicarboxylate. Phthalate + Oxygen + NADH + H+ <=> cis-4,5-Dihydroxycyclohexa-1(6),2-diene-1,2-dicarboxylate + NAD+ (R03630, EC 1.14.12.7). Catalysed by phthalate 4,5-dioxygenase: skT53_12430, skT53_33890.
Nitrate <=> Nitrite. Nitrate + Hydroquinone <=> Nitrite + Quinone + H2O (R09497, EC 1.7.5.1). Catalysed by nitrate reductase / nitrite oxidoreductase, alpha subunit: skT53_01680, skT53_01690; nitrate reductase / nitrite oxidoreductase, beta subunit: narH; nitrate reductase gamma subunit: skT53_01720.
Acetaldehyde <=> Acetate. Acetaldehyde + NAD+ + H2O <=> Acetate + NADH + H+ (R00710, EC 1.2.1.3). Catalysed by aldehyde dehydrogenase (NAD+): skT53_05200, dhaS (skT53_21090), skT53_35360.
Acetate <=> Acetyl-CoA. ATP + Acetate + CoA <=> ADP + Acetyl-CoA + Orthophosphate (R00229, EC 6.2.1.13). Catalysed by acetate---CoA ligase (ADP-forming) subunit beta: skT53_05980; acetate---CoA ligase (ADP-forming): skT53_05990.
Glycolate <=> Glyoxylate. Glycolate + NADP+ <=> Glyoxylate + NADPH + H+ (R00465, EC 1.1.1.79). Catalysed by glyoxylate/hydroxypyruvate/2-ketogluconate reductase: skT53_32870.
Glycolate <=> Glyoxylate. Glycolate + Oxygen <=> Glyoxylate + Hydrogen peroxide (R00475, EC 1.1.3.15). Catalysed by glycolate dehydrogenase FAD-linked subunit: glcD_1 (skT53_16870), glcD_2 (skT53_18070), glcD_3 (skT53_26970); glycolate dehydrogenase FAD-binding subunit: glcE (skT53_18090); glycolate dehydrogenase iron-sulfur subunit: glcF_1 (skT53_16860), skT53_18080, glcF_2 (skT53_26980).
Glycolate <=> Glyoxylate. Glycolate + Acceptor <=> Glyoxylate + Reduced acceptor (R00476, EC 1.1.99.14). Catalysed by glycolate dehydrogenase FAD-linked subunit: glcD_1, glcD_2, glcD_3; glycolate dehydrogenase FAD-binding subunit: glcE; glycolate dehydrogenase iron-sulfur subunit: glcF_1, skT53_18080, glcF_2.
Glycolate <=> Glyoxylate. Glycolate + NAD+ <=> Glyoxylate + NADH + H+ (R00717, EC 1.1.1.26). Catalysed by glyoxylate reductase: skT53_12500, skT53_15650.
Succinate <=> Succinyl-CoA. Succinyl-CoA + Acetate <=> Acetyl-CoA + Succinate (R10343, EC 2.8.3.18). Catalysed by succinyl-CoA:acetate CoA-transferase: skT53_09370.
(S)-Malate <=> Glyoxylate. (S)-Malate + CoA <=> Acetyl-CoA + H2O + Glyoxylate (R00472, EC 2.3.3.9). Catalysed by malate synthase: skT53_25950.
Pyruvate <=> Phosphoenolpyruvate. ATP + Pyruvate <=> ADP + Phosphoenolpyruvate (R00200, EC 2.7.1.40). Catalysed by pyruvate kinase: pyk (skT53_30080).
Phosphoenolpyruvate <=> 3-Phosphonopyruvate (R00661, EC 5.4.2.9). Catalysed by phosphoenolpyruvate phosphomutase: skT53_29670.
3-Phosphonopyruvate <=> Phosphonoacetaldehyde. 3-Phosphonopyruvate <=> Phosphonoacetaldehyde + CO2 (R04053, EC 4.1.1.82). Catalysed by phosphonopyruvate decarboxylase: skT53_29660.
Pyruvate <=> Acetyl-CoA. Pyruvate + CoA + NAD+ <=> Acetyl-CoA + CO2 + NADH + H+ (R00209, EC 1.2.1.104). Catalysed by pyruvate dehydrogenase E1 component subunit alpha: skT53_00790, pdhA (skT53_04530); pyruvate dehydrogenase E1 component subunit beta: pdhB (skT53_00800), skT53_04540; dihydrolipoyl dehydrogenase: pdhD (skT53_00820), skT53_04560; pyruvate dehydrogenase E2 component (dihydrolipoyllysine-residue acetyltransferase): pdhC_1 (skT53_00810), pdhC_2 (skT53_04550).
Pyruvate + Succinate semialdehyde <=> 2,4-Dihydroxyhept-2-enedioate. Succinate semialdehyde + Pyruvate <=> 2,4-Dihydroxyhept-2-enedioate (R01647, EC 4.1.2.52). Catalysed by 4-hydroxy-2-oxoheptanedioate aldolase: hpaI (skT53_04650).
(S)-3-Hydroxybutanoyl-CoA <=> Acetoacetyl-CoA. (S)-3-Hydroxybutanoyl-CoA + NADP+ <=> Acetoacetyl-CoA + NADPH + H+ (R01976, EC 1.1.1.157). Catalysed by 3-hydroxybutyryl-CoA dehydrogenase: skT53_18060, skT53_18270, skT53_18310, hbd.
Adipyl-CoA <=> 5-Carboxy-2-pentenoyl-CoA. Adipyl-CoA + FAD <=> 5-Carboxy-2-pentenoyl-CoA + FADH2 (R06943, EC 1.3.99.-). Catalysed by acyl-CoA dehydrogenase: skT53_18280, skT53_18300.
L-Glutamate <=> L-Glutamine. 2 L-Glutamate + NADP+ <=> L-Glutamine + 2-Oxoglutarate + NADPH + H+ (R00114, EC 1.4.1.13). Catalysed by glutamate synthase (NADPH) large chain: gltS, skT53_25700; glutamate synthase (NADPH) small chain: gltD.
L-Glutamate <=> 2-Oxoglutarate. L-Glutamate + NAD+ + H2O <=> 2-Oxoglutarate + Ammonia + NADH + H+ (R00243, EC 1.4.1.2). Catalysed by glutamate dehydrogenase: gudB (skT53_03400).
2-Oxoglutarate <=> Succinyl-CoA. 2-Oxoglutarate + CoA + NAD+ <=> Succinyl-CoA + CO2 + NADH + H+ (R08549, EC 1.2.1.105). Catalysed by dihydrolipoyl dehydrogenase: pdhD, skT53_04560.
L-Glutamyl-tRNA(Glu) <=> (S)-4-Amino-5-oxopentanoate. L-Glutamyl-tRNA(Glu) + NADPH + H+ <=> (S)-4-Amino-5-oxopentanoate + tRNA(Glu) + NADP+ (R04109, EC 1.2.1.70). Catalysed by glutamyl-tRNA reductase: hemA (skT53_00310).
(S)-4-Amino-5-oxopentanoate <=> 5-Aminolevulinate. 5-Aminolevulinate <=> (S)-4-Amino-5-oxopentanoate (R02272, EC 5.4.3.8). Catalysed by glutamate-1-semialdehyde 2,1-aminomutase: hemL (skT53_00370), hemL1 (skT53_13500).
5-Aminolevulinate <=> Porphobilinogen. 2 5-Aminolevulinate <=> Porphobilinogen + 2 H2O (R00036, EC 4.2.1.24). Catalysed by porphobilinogen synthase: hemB (skT53_00360).
Porphobilinogen <=> Hydroxymethylbilane. 4 Porphobilinogen + H2O <=> Hydroxymethylbilane + 4 Ammonia (R00084, EC 2.5.1.61). Catalysed by hydroxymethylbilane synthase: hemC (skT53_00340).
Hydroxymethylbilane <=> Uroporphyrinogen III. Hydroxymethylbilane <=> Uroporphyrinogen III + H2O (R03165, EC 4.2.1.75). Catalysed by uroporphyrinogen III methyltransferase / synthase: skT53_00350.
Uroporphyrinogen III <=> Precorrin 2. 2 S-Adenosyl-L-methionine + Uroporphyrinogen III <=> 2 S-Adenosyl-L-homocysteine + Precorrin 2 (R03194, EC 2.1.1.107). Catalysed by uroporphyrin-III C-methyltransferase: skT53_10800, skT53_34260; uroporphyrinogen III methyltransferase / synthase: skT53_00350.
Isocitrate <=> Glyoxylate. Isocitrate <=> Succinate + Glyoxylate (R00479, EC 4.1.3.1). Catalysed by isocitrate/methylisocitrate lyase: skT53_26030.
Isocitrate <=> 2-Oxoglutarate. Isocitrate + NAD+ <=> 2-Oxoglutarate + CO2 + NADH + H+ (R00709, EC 1.1.1.41). Catalysed by isocitrate dehydrogenase (NAD+): skT53_19530.
3-Phospho-D-glycerate <=> 3-Phosphonooxypyruvate. 3-Phospho-D-glycerate + NAD+ <=> 3-Phosphonooxypyruvate + NADH + H+ (R01513, EC 1.1.1.95). Catalysed by D-3-phosphoglycerate dehydrogenase / 2-oxoglutarate reductase: skT53_08590, skT53_25780.
D-Ribose 5-phosphate <=> 5-Phospho-alpha-D-ribose 1-diphosphate. ATP + D-Ribose 5-phosphate <=> AMP + 5-Phospho-alpha-D-ribose 1-diphosphate (R01049, EC 2.7.6.1). Catalysed by ribose-phosphate pyrophosphokinase: prs (skT53_23970).
Glutaryl-CoA <=> Glutaconyl-1-CoA. Glutaryl-CoA + Acceptor <=> Glutaconyl-1-CoA + Reduced acceptor (R05579, EC 1.3.99.32). Catalysed by glutaryl-CoA dehydrogenase (non-decarboxylating): skT53_18330.
L-Serine <=> O-Acetyl-L-serine. L-Serine + Acetyl-CoA <=> O-Acetyl-L-serine + CoA (R00586, EC 2.3.1.30). Catalysed by serine O-acetyltransferase: cysE (skT53_23460), skT53_32060.
Hydrogen sulfide + O-Acetyl-L-serine <=> Acetate + L-Cysteine. O-Acetyl-L-serine + Hydrogen sulfide <=> L-Cysteine + Acetate (R00897, EC 2.5.1.47). Catalysed by cysteine synthase: skT53_16390, cysK (skT53_23670).
L-Serine <=> 5,10-Methylenetetrahydromethanopterin. L-Serine + 5,6,7,8-Tetrahydromethanopterin <=> 5,10-Methylenetetrahydromethanopterin + Glycine + H2O (R09099, EC 2.1.2.1). Catalysed by glycine hydroxymethyltransferase: skT53_26540.
2-Phospho-D-glycerate <=> 3-Phospho-D-glycerate (R01518, EC 5.4.2.11, 5.4.2.12). Catalysed by 2,3-bisphosphoglycerate-independent phosphoglycerate mutase: gpmI (skT53_19270); 2,3-bisphosphoglycerate-dependent phosphoglycerate mutase: skT53_16190.
alpha-D-Glucose 6-phosphate <=> beta-D-Fructose 6-phosphate (R02740, EC 5.3.1.9). Catalysed by glucose-6-phosphate isomerase: pgi_1, pgi_2.
4-Hydroxybenzoate <=> Phenol. 4-Hydroxybenzoate <=> Phenol + CO2 (R01238, EC 4.1.1.61). Catalysed by vanillate/4-hydroxybenzoate decarboxylase subunit C: skT53_33700; flavin prenyltransferase: ubiX (skT53_32290), bsdB (skT53_33710).
Formate <=> CO2. Formate + NAD+ <=> H+ + CO2 + NADH (R00519, EC 1.17.1.9). Catalysed by formate dehydrogenase major subunit: yjgC (skT53_11490), skT53_13620; formate dehydrogenase iron-sulfur subunit: skT53_13610.
4-Hydroxybenzoate <=> 3,4-Dihydroxybenzoate. 4-Hydroxybenzoate + Oxygen + NADPH + H+ <=> 3,4-Dihydroxybenzoate + NADP+ + H2O (R01298, EC 1.14.13.2). Catalysed by p-hydroxybenzoate 3-monooxygenase: pobA (skT53_32120).
2,3-Dihydroxybenzoate <=> 3-Carboxy-2-hydroxymuconate semialdehyde. 2,3-Dihydroxybenzoate + Oxygen <=> 3-Carboxy-2-hydroxymuconate semialdehyde (R01507, EC 1.13.11.14). Catalysed by 2,3-dihydroxy-p-cumate/2,3-dihydroxybenzoate 3,4-dioxygenase: skT53_01960.
2-Formylglutarate <=> (S)-2-(Hydroxymethyl)glutarate. 2-Formylglutarate + NADH + H+ <=> (S)-2-(Hydroxymethyl)glutarate + NAD+ (R07985, EC 1.1.1.291). Catalysed by 2-hydroxymethylglutarate dehydrogenase: mmsB (skT53_09660), garR_1 (skT53_13840).
(2R,3S)-2,3-Dimethylmalate <=> Pyruvate. (2R,3S)-2,3-Dimethylmalate <=> Propanoate + Pyruvate (R01355, EC 4.1.3.32). Catalysed by 2,3-dimethylmalate lyase: bcpA (skT53_09420).
Formaldehyde <=> Formate. Formaldehyde + NAD+ + H2O <=> Formate + NADH + H+ (R00604, EC 1.2.1.46). Catalysed by glutathione-independent formaldehyde dehydrogenase: yycR (skT53_10180).
S-(Hydroxymethyl)glutathione <=> S-Formylglutathione. S-(Hydroxymethyl)glutathione + NAD+ <=> S-Formylglutathione + NADH + H+ (R06983, EC 1.1.1.284). Catalysed by S-(hydroxymethyl)glutathione dehydrogenase / alcohol dehydrogenase: adhB (skT53_22390).
D-Gluconic acid <=> 2-Keto-D-gluconic acid. D-Gluconic acid + NADP+ <=> 2-Keto-D-gluconic acid + NADPH + H+ (R01739, EC 1.1.1.215). Catalysed by glyoxylate/hydroxypyruvate/2-ketogluconate reductase: skT53_32870.
L-Aspartate 4-semialdehyde <=> (2S,4S)-4-Hydroxy-2,3,4,5-tetrahydrodipicolinate. L-Aspartate 4-semialdehyde + Pyruvate <=> (2S,4S)-4-Hydroxy-2,3,4,5-tetrahydrodipicolinate + H2O (R10147, EC 4.3.3.7). Catalysed by 4-hydroxy-tetrahydrodipicolinate synthase: dapA_1 (skT53_03080), dapA_2 (skT53_05530), skT53_25390.
Ectoine <=> 5-Hydroxyectoine. Ectoine + 2-Oxoglutarate + Oxygen <=> 5-Hydroxyectoine + Succinate + CO2 (R08050, EC 1.14.11.55). Catalysed by ectoine hydroxylase: skT53_16880.
3-Hydroxypimeloyl-CoA <=> 3-Oxopimeloyl-CoA. 3-Hydroxypimeloyl-CoA + NAD+ <=> 3-Oxopimeloyl-CoA + NADH + H+ (R05305, EC 1.1.1.35). Catalysed by 3-hydroxyacyl-CoA dehydrogenase: skT53_15810.
3-Oxopimeloyl-CoA <=> Glutaryl-CoA. 3-Oxopimeloyl-CoA + CoA <=> Glutaryl-CoA + Acetyl-CoA (R05586, EC 2.3.1.16). Catalysed by acetyl-CoA acyltransferase: skT53_15800.
Xanthine <=> Urate. Xanthine + NAD+ + H2O <=> Urate + NADH + H+ (R02103, EC 1.17.1.4). Catalysed by xanthine dehydrogenase FAD-binding subunit: skT53_13080.
Urea <=> HCO3- + Ammonia. Urea + 2 H2O <=> HCO3- + 2 Ammonia (R13420, EC 3.5.1.5). Catalysed by urease subunit alpha: ureC2 (skT53_01910); urease subunit gamma: ureA (skT53_01900).
Ammonia <=> L-Glutamine. ATP + L-Glutamate + Ammonia <=> ADP + Orthophosphate + L-Glutamine (R00253, EC 6.3.1.2). Catalysed by glutamine synthetase: skT53_07000, skT53_07010, glnA (skT53_07030).
Acrylic acid <=> Acrylamide. Acrylic acid + Ammonia <=> Acrylamide + H2O (R05551, EC 3.5.1.4). Catalysed by amidase: amiE_1 (skT53_09500), skT53_19180, amiE_2 (skT53_31940).
3'-Phosphoadenylyl sulfate <=> Adenylyl sulfate. 3'-Phosphoadenylyl sulfate + H2O <=> Adenylyl sulfate + Orthophosphate (R00508, EC 3.1.3.7). Catalysed by bifunctional oligoribonuclease and PAP phosphatase NrnA: skT53_02930, skT53_24090.
O-Succinyl-L-homoserine + Hydrogen sulfide <=> L-Homocysteine + Succinate (R01288, EC 2.5.1.48). Catalysed by cystathionine gamma-synthase: skT53_03380.
3-Oxoadipate <=> 3-Oxoadipyl-CoA. Succinyl-CoA + 3-Oxoadipate <=> Succinate + 3-Oxoadipyl-CoA (R02990, EC 2.8.3.6). Catalysed by 3-oxoadipate CoA-transferase, alpha subunit: skT53_18260.
Thiosulfate <=> Sulfite. Thiosulfate + Cyanide ion <=> Sulfite + Thiocyanate (R01931, EC 2.8.1.1). Catalysed by thiosulfate/3-mercaptopyruvate sulfurtransferase: skT53_26010.
Parapyruvate <=> Pyruvate. Parapyruvate <=> 2 Pyruvate (R00008, EC 4.1.3.17). Catalysed by 4-hydroxy-4-methyl-2-oxoglutarate aldolase: menG_2 (skT53_06090).
D-Glucose 1-phosphate <=> UDP-glucose. UTP + D-Glucose 1-phosphate <=> Diphosphate + UDP-glucose (R00289, EC 2.7.7.9). Catalysed by UTP--glucose-1-phosphate uridylyltransferase: gtaB (skT53_28160).
4-Carboxy-4-hydroxy-2-oxoadipate <=> Pyruvate + Oxaloacetate. 4-Carboxy-4-hydroxy-2-oxoadipate <=> Oxaloacetate + Pyruvate (R00350, EC 4.1.3.17). Catalysed by 4-hydroxy-4-methyl-2-oxoglutarate aldolase: menG_2.
Ethanol <=> Acetaldehyde. Ethanol + NAD+ <=> Acetaldehyde + NADH + H+ (R00754, EC 1.1.1.1). Catalysed by S-(hydroxymethyl)glutathione dehydrogenase / alcohol dehydrogenase: adhB; alcohol dehydrogenase, propanol-preferring: adhA (skT53_34180).
D-Fructose 1-phosphate <=> Glycerone phosphate. D-Fructose 1-phosphate <=> Glycerone phosphate + D-Glyceraldehyde (R02568, EC 4.1.2.13). Catalysed by fructose-bisphosphate aldolase, class II: skT53_26290.
beta-D-Glucose <=> beta-D-Glucose 6-phosphate. ATP + beta-D-Glucose <=> ADP + beta-D-Glucose 6-phosphate (R01600, EC 2.7.1.2). Catalysed by glucokinase: skT53_06640.
alpha-D-Glucose <=> alpha-D-Glucose 6-phosphate. ATP + alpha-D-Glucose <=> ADP + alpha-D-Glucose 6-phosphate (R01786, EC 2.7.1.2). Catalysed by glucokinase: skT53_06640.
D-Glucose 1-phosphate <=> alpha-D-Glucose 6-phosphate (R00959, EC 5.4.2.2). Catalysed by phosphoglucomutase: pgcA (skT53_10320); phosphomannomutase / phosphoglucomutase: skT53_06610.
Butanoyl-CoA <=> Crotonoyl-CoA. Butanoyl-CoA + FAD <=> FADH2 + Crotonoyl-CoA (R01175, EC 1.3.8.1). Catalysed by butyryl-CoA dehydrogenase: skT53_04330, skT53_26240.
L-Homoserine <=> O-Phospho-L-homoserine. ATP + L-Homoserine <=> ADP + O-Phospho-L-homoserine (R01771, EC 2.7.1.39). Catalysed by homoserine kinase: thrB (skT53_09320).
O-Phospho-L-homoserine <=> L-Threonine. O-Phospho-L-homoserine + H2O <=> L-Threonine + Orthophosphate (R01466, EC 4.2.3.1). Catalysed by threonine synthase: skT53_09330, thrC (skT53_17220), skT53_22370.
L-Threonine <=> Glycine. L-Threonine <=> Glycine + Acetaldehyde (R00751, EC 4.1.2.48). Catalysed by threonine aldolase: skT53_12910.
L-Homoserine <=> L-Aspartate 4-semialdehyde. L-Homoserine + NAD+ <=> L-Aspartate 4-semialdehyde + NADH + H+ (R01773, EC 1.1.1.3). Catalysed by homoserine dehydrogenase: skT53_30930.
L-Homoserine <=> L-Aspartate 4-semialdehyde. L-Homoserine + NADP+ <=> L-Aspartate 4-semialdehyde + NADPH + H+ (R01775, EC 1.1.1.3). Catalysed by homoserine dehydrogenase: skT53_30930.
L-Homoserine <=> O-Succinyl-L-homoserine. Succinyl-CoA + L-Homoserine <=> CoA + O-Succinyl-L-homoserine (R01777, EC 2.3.1.46). Catalysed by homoserine O-acetyltransferase/O-succinyltransferase: metX (skT53_34910).
4-Hydroxyphenylacetate <=> 3,4-Dihydroxyphenylacetate. 4-Hydroxyphenylacetate + Oxygen + NADH + H+ <=> 3,4-Dihydroxyphenylacetate + NAD+ + H2O (R02698, EC 1.14.14.9). Catalysed by 4-hydroxyphenylacetate 3-monooxygenase: yoaI (skT53_05560); FAD reductase [NAD(P)H]: skT53_06260.
N-Succinyl-LL-2,6-diaminoheptanedioate <=> LL-2,6-Diaminoheptanedioate. N-Succinyl-LL-2,6-diaminoheptanedioate + H2O <=> Succinate + LL-2,6-Diaminoheptanedioate (R02734, EC 3.5.1.18). Catalysed by succinyl-diaminopimelate desuccinylase: skT53_09410.
LL-2,6-Diaminoheptanedioate <=> meso-2,6-Diaminoheptanedioate (R02735, EC 5.1.1.7). Catalysed by diaminopimelate epimerase: dapF (skT53_15220).
meso-2,6-Diaminoheptanedioate <=> L-Lysine. meso-2,6-Diaminoheptanedioate <=> L-Lysine + CO2 (R00451, EC 4.1.1.20). Catalysed by diaminopimelate decarboxylase: lysA (skT53_07920).
4-Hydroxy-3-methoxy-benzaldehyde <=> Vanillate. 4-Hydroxy-3-methoxy-benzaldehyde + NAD+ + H2O <=> Vanillate + NADH + H+ (R05699, EC 1.2.1.67). Catalysed by vanillin dehydrogenase: yfmT (skT53_32150).
2-Carboxy-2,5-dihydro-5-oxofuran-2-acetate <=> 2-Oxo-2,3-dihydrofuran-5-acetate. 2-Carboxy-2,5-dihydro-5-oxofuran-2-acetate <=> 2-Oxo-2,3-dihydrofuran-5-acetate + CO2 (R03470, EC 4.1.1.44). Catalysed by 4-carboxymuconolactone decarboxylase: pcaC_1 (skT53_09590), pcaC_2 (skT53_13850), skT53_22630.
D-Allose 6-phosphate <=> D-Allulose 6-phosphate (R09030, EC 5.3.1.6). Catalysed by ribose 5-phosphate isomerase B: skT53_26520.
3-Hydroxy-3-(4-methylpent-3-en-1-yl)glutaryl-CoA <=> 7-Methyl-3-oxo-6-octenoyl-CoA. 3-Hydroxy-3-(4-methylpent-3-en-1-yl)glutaryl-CoA <=> 7-Methyl-3-oxo-6-octenoyl-CoA + Acetate (R08090, EC 4.1.3.4). Catalysed by hydroxymethylglutaryl-CoA lyase: yngG (skT53_35320).
7-Methyl-3-oxo-6-octenoyl-CoA <=> 5-Methylhex-4-enoyl-CoA + Acetyl-CoA. 7-Methyl-3-oxo-6-octenoyl-CoA + CoA <=> 5-Methylhex-4-enoyl-CoA + Acetyl-CoA (R08091, EC 2.3.1.16). Catalysed by acetyl-CoA acyltransferase: skT53_15800.
5-Methyl-3-oxo-4-hexenoyl-CoA <=> 3-Methylcrotonyl-CoA. 5-Methyl-3-oxo-4-hexenoyl-CoA + CoA <=> 3-Methylcrotonyl-CoA + Acetyl-CoA (R08095, EC 2.3.1.16). Catalysed by acetyl-CoA acyltransferase: skT53_15800.
4-Hydroxyphenylglyoxylate <=> 4-Hydroxybenzaldehyde. 4-Hydroxyphenylglyoxylate <=> 4-Hydroxybenzaldehyde + CO2 (R02672, EC 4.1.1.7). Catalysed by benzoylformate decarboxylase: mdlC (skT53_29830).
2-Aminoethylphosphonate <=> Phosphonoacetaldehyde. 2-Aminoethylphosphonate + Pyruvate <=> Phosphonoacetaldehyde + L-Alanine (R04152, EC 2.6.1.37). Catalysed by 2-aminoethylphosphonate-pyruvate transaminase: skT53_29650.
O-Phospho-L-serine <=> 3-Phosphonooxypyruvate. O-Phospho-L-serine + 2-Oxoglutarate <=> 3-Phosphonooxypyruvate + L-Glutamate (R04173, EC 2.6.1.52). Catalysed by phosphoserine aminotransferase: serC (skT53_08170).
2,3,4,5-Tetrahydrodipicolinate <=> (2S,4S)-4-Hydroxy-2,3,4,5-tetrahydrodipicolinate. 2,3,4,5-Tetrahydrodipicolinate + NAD+ + H2O <=> (2S,4S)-4-Hydroxy-2,3,4,5-tetrahydrodipicolinate + NADH + H+ (R04198, EC 1.17.1.8). Catalysed by 4-hydroxy-tetrahydrodipicolinate reductase: skT53_04060.
2,3,4,5-Tetrahydrodipicolinate <=> (2S,4S)-4-Hydroxy-2,3,4,5-tetrahydrodipicolinate. 2,3,4,5-Tetrahydrodipicolinate + NADP+ + H2O <=> (2S,4S)-4-Hydroxy-2,3,4,5-tetrahydrodipicolinate + NADPH + H+ (R04199, EC 1.17.1.8). Catalysed by 4-hydroxy-tetrahydrodipicolinate reductase: skT53_04060.
Protoanemonin <=> cis-Acetylacrylate. Protoanemonin + H2O <=> cis-Acetylacrylate (R05510, EC 3.1.1.45). Catalysed by carboxymethylenebutenolidase: skT53_22190.
N-Succinyl-LL-2,6-diaminoheptanedioate <=> N-Succinyl-2-L-amino-6-oxoheptanedioate. N-Succinyl-LL-2,6-diaminoheptanedioate + 2-Oxoglutarate <=> N-Succinyl-2-L-amino-6-oxoheptanedioate + L-Glutamate (R04475, EC 2.6.1.17). Catalysed by acetylornithine/N-succinyldiaminopimelate aminotransferase: argD_1 (skT53_28850).
cis-4-Carboxymethylenebut-2-en-4-olide <=> 2-Maleylacetate. cis-4-Carboxymethylenebut-2-en-4-olide + H2O <=> 2-Maleylacetate (R03893, EC 3.1.1.45). Catalysed by carboxymethylenebutenolidase: skT53_22190.
Chloroacetaldehyde <=> Chloroacetic acid. Chloroacetaldehyde + NAD+ + H2O <=> Chloroacetic acid + NADH + H+ (R05286, EC 1.2.1.3). Catalysed by aldehyde dehydrogenase (NAD+): skT53_05200, dhaS, skT53_35360.
Chloroacetic acid <=> Glycolate. Chloroacetic acid + H2O <=> Glycolate + Hydrochloric acid (R05287, EC 3.8.1.2). Catalysed by 2-haloacid dehalogenase: dhlB (skT53_00170), skT53_31820.
trans-3-Chloro-2-propene-1-ol <=> trans-3-Chloroallyl aldehyde. trans-3-Chloro-2-propene-1-ol + NAD+ <=> trans-3-Chloroallyl aldehyde + NADH + H+ (R05233, EC 1.1.1.1). Catalysed by S-(hydroxymethyl)glutathione dehydrogenase / alcohol dehydrogenase: adhB; alcohol dehydrogenase, propanol-preferring: adhA.
trans-3-Chloroallyl aldehyde <=> trans-3-Chloroacrylic acid. trans-3-Chloroallyl aldehyde + H2O <=> trans-3-Chloroacrylic acid + 2 H+ (R05237, EC 1.2.1.3). Catalysed by aldehyde dehydrogenase (NAD+): skT53_05200, dhaS, skT53_35360.
cis-3-Chloro-2-propene-1-ol <=> cis-3-Chloroallyl aldehyde. cis-3-Chloro-2-propene-1-ol + NAD+ <=> cis-3-Chloroallyl aldehyde + NADH + H+ (R05234, EC 1.1.1.1). Catalysed by S-(hydroxymethyl)glutathione dehydrogenase / alcohol dehydrogenase: adhB; alcohol dehydrogenase, propanol-preferring: adhA.
cis-3-Chloroallyl aldehyde <=> cis-3-Chloroacrylic acid. cis-3-Chloroallyl aldehyde + H2O <=> cis-3-Chloroacrylic acid + 2 H+ (R05238, EC 1.2.1.3). Catalysed by aldehyde dehydrogenase (NAD+): skT53_05200, dhaS, skT53_35360.
Benzoylacetyl-CoA <=> Benzoyl-CoA. Benzoylacetyl-CoA + CoA <=> Benzoyl-CoA + Acetyl-CoA (R05506, EC 2.3.1.16). Catalysed by acetyl-CoA acyltransferase: skT53_15800.
Lactoyl-CoA <=> (S)-Lactate. Lactoyl-CoA + Acetate <=> (S)-Lactate + Acetyl-CoA (R05508, EC 2.8.3.1). Catalysed by propionate CoA-transferase: skT53_06100, skT53_15040.
cis-2-Chloro-4-carboxymethylenebut-2-en-1,4-olide <=> 2-Chloromaleylacetate. cis-2-Chloro-4-carboxymethylenebut-2-en-1,4-olide + H2O <=> 2-Chloromaleylacetate (R05511, EC 3.1.1.45). Catalysed by carboxymethylenebutenolidase: skT53_22190.
trans-4-Carboxymethylenebut-2-en-4-olide <=> 2-Maleylacetate. trans-4-Carboxymethylenebut-2-en-4-olide + H2O <=> 2-Maleylacetate (R06838, EC 3.1.1.45). Catalysed by carboxymethylenebutenolidase: skT53_22190.
2,5-Dichloro-carboxymethylenebut-2-en-4-olide <=> 2,5-Dichloro-4-oxohex-2-enedioate. 2,5-Dichloro-carboxymethylenebut-2-en-4-olide + H2O <=> 2,5-Dichloro-4-oxohex-2-enedioate (R06835, EC 3.1.1.45). Catalysed by carboxymethylenebutenolidase: skT53_22190.
1-Hydroxymethylnaphthalene <=> 1-Naphthaldehyde. 1-Hydroxymethylnaphthalene + NAD+ <=> 1-Naphthaldehyde + NADH + H+ (R06917, EC 1.1.1.1). Catalysed by S-(hydroxymethyl)glutathione dehydrogenase / alcohol dehydrogenase: adhB; alcohol dehydrogenase, propanol-preferring: adhA.
(2-Naphthyl)methanol <=> 2-Naphthaldehyde. (2-Naphthyl)methanol + NAD+ <=> 2-Naphthaldehyde + NADH + H+ (R06927, EC 1.1.1.1). Catalysed by S-(hydroxymethyl)glutathione dehydrogenase / alcohol dehydrogenase: adhB; alcohol dehydrogenase, propanol-preferring: adhA.
2-Phenylacetamide <=> Phenylacetic acid. 2-Phenylacetamide + H2O <=> Phenylacetic acid + Ammonia (R02540, EC 3.5.1.4). Catalysed by amidase: amiE_1, skT53_19180, amiE_2.
alpha-Oxo-benzeneacetic acid <=> Benzaldehyde. alpha-Oxo-benzeneacetic acid <=> Benzaldehyde + CO2 (R01764, EC 4.1.1.7). Catalysed by benzoylformate decarboxylase: mdlC.
3-Hydroxy-5-oxohexanoate <=> 3-Hydroxy-5-oxohexanoyl-CoA. 3-Hydroxy-5-oxohexanoate + Acetyl-CoA <=> 3-Hydroxy-5-oxohexanoyl-CoA + Acetate (R07832, EC 2.8.3.8). Catalysed by acetate CoA/acetoacetate CoA-transferase beta subunit: skT53_18250.
Benzamide <=> Benzoate. Benzamide + H2O <=> Benzoate + Ammonia (R05590, EC 3.5.1.4). Catalysed by amidase: amiE_1, skT53_19180, amiE_2.
Trinitrotoluene <=> 4-Hydroxylamino-2,6-dinitrotoluene. Trinitrotoluene + 2 NADPH + 2 H+ <=> 4-Hydroxylamino-2,6-dinitrotoluene + 2 NADP+ + H2O (R08014, EC 1.-.-.-). Catalysed by N-ethylmaleimide reductase: skT53_33150.
Trinitrotoluene <=> 4-Hydroxylamino-2,6-dinitrotoluene. Trinitrotoluene + 2 NADH + 2 H+ <=> 4-Hydroxylamino-2,6-dinitrotoluene + 2 NAD+ + H2O (R08017, EC 1.-.-.-). Catalysed by N-ethylmaleimide reductase: skT53_33150.
Trinitrotoluene <=> 2-Hydroxylamino-4,6-dinitrotoluene. Trinitrotoluene + 2 NADH + 2 H+ <=> 2-Hydroxylamino-4,6-dinitrotoluene + 2 NAD+ + H2O (R08042, EC 1.-.-.-). Catalysed by N-ethylmaleimide reductase: skT53_33150.
5-Fluoromuconolactone <=> 2-Maleylacetate. 5-Fluoromuconolactone + H2O <=> 2-Maleylacetate + Hydrofluoric acid (R08120, EC 3.1.1.45). Catalysed by carboxymethylenebutenolidase: skT53_22190.
4-Fluoromuconolactone <=> 2-Maleylacetate. 4-Fluoromuconolactone + H2O <=> 2-Maleylacetate + Hydrofluoric acid (R08121, EC 3.1.1.45). Catalysed by carboxymethylenebutenolidase: skT53_22190.
2,3,5-Trichlorodienelactone <=> 2,3,5-Trichloromaleylacetate. 2,3,5-Trichlorodienelactone + H2O <=> 2,3,5-Trichloromaleylacetate (R09136, EC 3.1.1.45). Catalysed by carboxymethylenebutenolidase: skT53_22190.
3-Chloro-2-methyldienelactone <=> 3-Chloro-2-methylmaleylacetate. 3-Chloro-2-methyldienelactone + H2O <=> 3-Chloro-2-methylmaleylacetate (R09220, EC 3.1.1.45). Catalysed by carboxymethylenebutenolidase: skT53_22190.
2-Chloro-5-methyl-cis-dienelactone <=> 2-Chloro-5-methylmaleylacetate. 2-Chloro-5-methyl-cis-dienelactone + H2O <=> 2-Chloro-5-methylmaleylacetate (R09222, EC 3.1.1.45). Catalysed by carboxymethylenebutenolidase: skT53_22190.
2-Furoate <=> 2-Furoyl-CoA. ATP + 2-Furoate + CoA <=> AMP + Diphosphate + 2-Furoyl-CoA (R02986, EC 6.2.1.31). Catalysed by 2-furoate---CoA ligase: skT53_32190, skT53_32260.
2-Furoyl-CoA <=> S-(5-Hydroxy-2-furoyl)-CoA. 2-Furoyl-CoA + Acceptor + H2O <=> S-(5-Hydroxy-2-furoyl)-CoA + Reduced acceptor (R02987, EC 1.3.99.8). Catalysed by 2-furoyl-CoA dehydrogenase large subunit: cutL (skT53_32220); 2-furoyl-CoA dehydrogenase FAD binding subunit: skT53_32240.
2-Oxoglutaryl-CoA <=> 2-Oxoglutarate. 2-Oxoglutaryl-CoA + H2O <=> 2-Oxoglutarate + CoA (R10210). Catalysed by 2-oxoglutaroyl-CoA hydrolase: skT53_32270.
2,5-Furandicarboxylate <=> 2-Furoate. 2,5-Furandicarboxylate <=> 2-Furoate + CO2 (R10213). Catalysed by 2,5-furandicarboxylate decarboxylase 1: skT53_32330.
Oxamate <=> Ammonia + Oxalate. Oxamate + H2O <=> Oxalate + Ammonia (R11617, EC 3.5.1.126). Catalysed by oxamate amidohydrolase: ywrD (skT53_21310).
3,24-Dioxocholest-4-en-26-oyl-CoA <=> 3-Oxochol-4-en-24-oyl-CoA. 3,24-Dioxocholest-4-en-26-oyl-CoA + CoA <=> 3-Oxochol-4-en-24-oyl-CoA + Propanoyl-CoA (R13467, EC 2.3.1.16). Catalysed by acetyl-CoA acyltransferase: skT53_15800.
3,22-Dioxochol-4-en-24-oyl-CoA <=> 3-Oxopregnene-20-carboxyl-CoA. 3,22-Dioxochol-4-en-24-oyl-CoA + CoA <=> 3-Oxopregnene-20-carboxyl-CoA + Acetyl-CoA (R13471, EC 2.3.1.16). Catalysed by acetyl-CoA acyltransferase: skT53_15800.
3-[(3aS,4S,5R,7aS)-5-Hydroxy-7a-methyl-1-oxooctahydro-1H-inden-4-yl]-3-oxopropanoyl-CoA <=> (3aS,4S,5R,7aS)-5-Hydroxy-7a-methyl-1-oxooctahydro-1H-indene-4-carboxyl-CoA + Acetyl-CoA. 3-[(3aS,4S,5R,7aS)-5-Hydroxy-7a-methyl-1-oxooctahydro-1H-inden-4-yl]-3-oxopropanoyl-CoA + CoA <=> (3aS,4S,5R,7aS)-5-Hydroxy-7a-methyl-1-oxooctahydro-1H-indene-4-carboxyl-CoA + Acetyl-CoA (R13479, EC 2.3.1.16). Catalysed by acetyl-CoA acyltransferase: skT53_15800.
9-Carboxy-6-methyl-3,7-dioxononanoyl-CoA <=> 7-Carboxy-4-methyl-5-oxoheptanoyl-CoA. 9-Carboxy-6-methyl-3,7-dioxononanoyl-CoA + CoA <=> 7-Carboxy-4-methyl-5-oxoheptanoyl-CoA + Acetyl-CoA (R13483, EC 2.3.1.16). Catalysed by acetyl-CoA acyltransferase: skT53_15800.

Modules complete in this genome:
Ectoine biosynthesis, aspartate => ectoine (M00033)
Formaldehyde assimilation, ribulose monophosphate pathway (M00345)
Pentose phosphate pathway, non-oxidative phase, fructose-6P => ribose-5P (M00007)
Assimilatory sulfate reduction, sulfate => H2S (M00176)
Assimilatory nitrate reduction, nitrate => ammonia (M00531)
CAM (Crassulacean acid metabolism), dark (M00168)
